Pathway: Citrate cycle (TCA cycle) - Rhodococcus sp. PAMC28705
KEGG pathway rhpm00020
Organism: Rhodococcus sp. PAMC28705 (Prokaryotes > Bacteria > Actinomycetota > Rhodococcus)
Derived from the reference map by orthology, which does not show that the pathway is active here.
Only part of this genome's gene assignments is listed here.
Class: Metabolism > Carbohydrate metabolism

[Reactions]
* Enzyme N6-(dihydrolipoyl)lysine <=> Enzyme N6-(lipoyl)lysine. Enzyme N6-(dihydrolipoyl)lysine + NAD+ <=> Enzyme N6-(lipoyl)lysine + NADH + H+ (R07618, EC 1.8.1.4). Catalysed by dihydrolipoyl dehydrogenase: lpdA (E5769_00560).
* Succinyl-CoA <=> Succinate. ATP + Succinate + CoA <=> ADP + Orthophosphate + Succinyl-CoA (R00405, EC 6.2.1.5). Catalysed by succinyl-CoA synthetase alpha subunit: sucD (E5769_08685); succinyl-CoA synthetase beta subunit: sucC (E5769_08680).
* Succinate <=> Fumarate. Quinone + Succinate <=> Hydroquinone + Fumarate (R02164, EC 1.3.5.1). Catalysed by succinate dehydrogenase flavoprotein subunit: E5769_10440; succinate dehydrogenase membrane anchor subunit: E5769_10445.
* Pyruvate + Thiamin diphosphate => 2-(alpha-Hydroxyethyl)thiamine diphosphate. Pyruvate + Thiamin diphosphate <=> 2-(alpha-Hydroxyethyl)thiamine diphosphate + CO2 (R00014, EC 1.2.4.1). Catalysed by pyruvate dehydrogenase E1 component: aceE (E5769_16320).
* 2-(alpha-Hydroxyethyl)thiamine diphosphate + Enzyme N6-(lipoyl)lysine <=> [Dihydrolipoyllysine-residue acetyltransferase] S-acetyldihydrolipoyllysine + Thiamin diphosphate (R03270, EC 1.2.4.1). Catalysed by pyruvate dehydrogenase E1 component: aceE.
